One subsystem of Path2Models BMID000000140851, a genome-scale metabolic model of Bacillus amyloliquefaciens (strain FZB42): 1 reaction and 6 genes.
The model assigns no subsystems; reactions are grouped by the KEGG pathway of their KEGG reaction, so a group may be only a fragment of its pathway. Arrows are two-way because the pipeline did not curate directions.

1. Urea amidohydrolase, EC 3.5.1.5
   2 H(+) + urea + H2O <=> CO(2) + 2 NH4(+)  (intracellular)
   Genes: ureC or ureB or ureA or MetaCyc_GCM4_3378_MONOMER or MetaCyc_GCM4_3379_MONOMER or MetaCyc_GCM4_3380_MONOMER

Genes: ureC, ureB, ureA, MetaCyc_GCM4_3378_MONOMER, MetaCyc_GCM4_3379_MONOMER, MetaCyc_GCM4_3380_MONOMER

Subsystem: Atrazine degradation